793 (emmaatlls/git_repository_emma): Cell Envelope Biosynthesis
Organism: an organism or community that the file does not name
52 reactions and 48 genes.
The model file names no subsystems; reactions are grouped by the subsystem or pathway that their identifiers have in BiGG, VMH, KEGG or MetaCyc, so a group may be only a fragment of its pathway.

- (R)-3-Hydroxytetradecanoyl-[acyl-carrier protein] -> H2O + Trans-Tetradec-2-enoyl-[acyl-carrier protein] in the cytosol. 3-hydroxyacyl-[acyl-carrier-protein] dehydratase (n-C14:0) (EC 2.3.1.-, 2.3.1.85, 2.3.1.86, 4.2.1.59, 4.2.1.61), encoded by COIDJP_00436 or COIDJP_04150.
- H+ + NADH + Trans-Tetradec-2-enoyl-[acyl-carrier protein] -> Myristoyl-ACP (n-C14:0ACP) + NAD+ in the cytosol. Enoyl-[acyl-carrier-protein] reductase (NADH) (n-C14:0) (EC 2.3.1.-), encoded by COIDJP_01933.
- H2O + Myristoyl-ACP (n-C14:0ACP) -> Acyl carrier protein + H+ + Tetradecanoate (n-C14:0) in the cytosol. Fatty-acyl-ACP hydrolase (EC 3.1.2.14), encoded by COIDJP_03969.
- Acyl carrier protein + ATP + Tetradecanoate (n-C14:0) -> AMP + Myristoyl-ACP (n-C14:0ACP) + Diphosphate in the cytosol. Acyl-[acyl-carrier-protein] synthetase (n-C14:0) (EC 6.2.1.20), encoded by COIDJP_00509.
- Acyl carrier protein + ATP + Hexadecanoate (n-C16:0) -> AMP + Palmitoyl-ACP (n-C16:0ACP) + Diphosphate in the cytosol. Acyl-[acyl-carrier-protein] synthetase  (n-C16:0) (EC 6.2.1.20), encoded by COIDJP_00509.
- H2O + Palmitoyl-ACP (n-C16:0ACP) -> Acyl carrier protein + H+ + Hexadecanoate (n-C16:0) in the cytosol. Fatty-acyl-ACP hydrolase (EC 3.1.2.14), encoded by COIDJP_03969.
- Acyl carrier protein + ATP + Octadecenoate (n-C18:1) -> AMP + Cis-octadec-11-enoyl-[acyl-carrier protein] (n-C18:1) + Diphosphate in the cytosol. Acyl-[acyl-carrier-protein] synthetase  (n-C18:1), encoded by COIDJP_00509.
- Acyl carrier protein + ATP + Decanoate (n-C10:0) -> AMP + Decanoyl-ACP (n-C10:0ACP) + Diphosphate in the cytosol. Acyl-[acyl-carrier-protein] synthetase  (n-C10:0) (EC 6.2.1.20), encoded by COIDJP_00509.
- Decanoyl-ACP (n-C10:0ACP) + H2O -> Acyl carrier protein + Decanoate (n-C10:0) + H+ in the cytosol. Fatty-acyl-ACP hydrolase (EC 3.1.2.21), encoded by COIDJP_03969.
- H+ + NADPH + Trans-Tetradec-2-enoyl-[acyl-carrier protein] -> Myristoyl-ACP (n-C14:0ACP) + NADP+ in the cytosol. Enoyl-[acyl-carrier-protein] reductase (NADPH) (n-C14:0) (EC 2.3.1.86), encoded by COIDJP_01933.
- Acetoacetyl-ACP + H+ + NADPH <-> (3R)-3-Hydroxyacyl-[acyl-carrier protein] + NADP+ in the cytosol. 3-oxoacyl-[acyl-carrier-protein] reductase (n-C4:0) (EC 1.1.1.100), encoded by COIDJP_00508 or COIDJP_00779 or COIDJP_02385 or COIDJP_03312 or COIDJP_04921.
- (3R)-3-Hydroxyacyl-[acyl-carrier protein] -> But-2-enoyl-[acyl-carrier protein] + H2O in the cytosol. 3-hydroxyacyl-[acyl-carrier-protein] dehydratase (n-C4:0) (EC 4.2.1.58), encoded by COIDJP_00436 or COIDJP_04150.
- 2 D-Alanine + ATP <-> ADP + D-Alanyl-D-alanine + H+ + Phosphate in the cytosol. D-alanine-D-alanine ligase (reversible) (EC 6.3.2.4), encoded by COIDJP_06284 or COIDJP_06406.
- D-Alanyl-D-alanine + ATP + UDP-N-acetylmuramoyl-L-alanyl-D-gamma-glutamyl-meso-2,6-diaminopimelate -> ADP + H+ + Phosphate + UDP-N-acetylmuramoyl-L-alanyl-D-glutamyl-meso-2,6-diaminopimeloyl-D-alanyl-D-alanine in the cytosol. UDP-N-acetylmuramoyl-L-alanyl-D-glutamyl-meso-2,6-diaminopimeloyl-D-alanyl-D-alanine synthetase (EC 6.3.2.10), encoded by COIDJP_06400.
- Undecaprenyl phosphate + UDP-N-acetylmuramoyl-L-alanyl-D-glutamyl-meso-2,6-diaminopimeloyl-D-alanyl-D-alanine -> Undecaprenyl-diphospho-N-acetylmuramoyl-L-alanyl-D-glutamyl-meso-2,6-diaminopimeloyl-D-alanyl-D-alanine + UMP in the cytosol. Phospho-N-acetylmuramoyl-pentapeptide-transferase (meso-2,6-diaminopimelate) (EC 2.7.8.13), encoded by COIDJP_06401.
- UDP-N-acetyl-D-glucosamine + Undecaprenyl-diphospho-N-acetylmuramoyl-L-alanyl-D-glutamyl-meso-2,6-diaminopimeloyl-D-alanyl-D-alanine -> H+ + Undecaprenyl-diphospho-N-acetylmuramoyl-(N-acetylglucosamine)-L-ala-D-glu-meso-2,6-diaminopimeloyl-D-ala-D-ala + UDP in the cytosol. UDP-N-acetylglucosamine-N-acetylmuramyl-(pentapeptide)pyrophosphoryl-undecaprenol N-acetylglucosamine transferase (EC 2.4.1.227), encoded by COIDJP_06404.
- Ethanolamine -> Acetaldehyde + Ammonium in the cytosol. Ethanolamine ammonia-lyase (EC 4.3.1.7), encoded by COIDJP_06043 and COIDJP_06044.
- ATP [cytosol] + CoA [cytosol] + Decanoate (n-C10:0) [periplasm] + H+ [periplasm] -> AMP [cytosol] + Decanoyl-CoA (n-C10:0CoA) [cytosol] + H+ [cytosol] + Diphosphate [cytosol]. Fatty-acid-CoA ligase (decanoate transport via vectoral Co-A coupling), encoded by COIDJP_00268 or COIDJP_00269 or COIDJP_02190 or COIDJP_02601 or COIDJP_03004.
- Decanoyl-CoA (n-C10:0CoA) + H2O -> CoA + Decanoate (n-C10:0) + H+ in the cytosol. Fatty-acid-CoA thioesterase (decanoate) (EC 3.1.2.2), encoded by COIDJP_00621 or COIDJP_06125.
- ATP [cytosol] + CoA [cytosol] + Dodecanoate (n-C12:0) [periplasm] + H+ [periplasm] -> AMP [cytosol] + Dodecanoyl-CoA (n-C12:0CoA) [cytosol] + H+ [cytosol] + Diphosphate [cytosol]. Fatty-acid-CoA ligase (dodecanoate transport via vectoral Co-A coupling), encoded by COIDJP_00268 or COIDJP_00269 or COIDJP_02190 or COIDJP_02601 or COIDJP_03004.
- Dodecanoyl-CoA (n-C12:0CoA) + H2O -> CoA + Dodecanoate (n-C12:0) + H+ in the cytosol. Fatty-acid-CoA thioesterase (dodecanoate) (EC 3.1.2.2), encoded by COIDJP_00621 or COIDJP_06125.
- ATP [cytosol] + CoA [cytosol] + H+ [periplasm] + Tetradecanoate (n-C14:0) [periplasm] -> AMP [cytosol] + H+ [cytosol] + Diphosphate [cytosol] + Tetradecanoyl-CoA (n-C14:0CoA) [cytosol]. Fatty-acid-CoA ligase (tetradecanoate transport via vectoral Co-A coupling), encoded by COIDJP_00268 or COIDJP_00269 or COIDJP_02190 or COIDJP_02601 or COIDJP_03004.
- H2O + Tetradecanoyl-CoA (n-C14:0CoA) -> CoA + H+ + Tetradecanoate (n-C14:0) in the cytosol. Fatty-acid-CoA thioesterase (tetradecanoate) (EC 3.1.2.2), encoded by COIDJP_00621 or COIDJP_05402 or COIDJP_06125.
- ATP [cytosol] + CoA [cytosol] + H+ [periplasm] + Tetradecenoate (n-C14:1) [periplasm] -> AMP [cytosol] + H+ [cytosol] + Diphosphate [cytosol] + Tetradecenoyl-CoA (n-C14:1CoA) [cytosol]. Fatty-acid-CoA ligase (tetradecenoate transport via vectoral Co-A coupling), encoded by COIDJP_00268 or COIDJP_00269 or COIDJP_02190 or COIDJP_02601 or COIDJP_03004.
- H2O + Tetradecenoyl-CoA (n-C14:1CoA) -> CoA + H+ + Tetradecenoate (n-C14:1) in the cytosol. Fatty-acid-CoA thioesterase (tetradecenoate), encoded by COIDJP_00621 or COIDJP_06125.
- ATP [cytosol] + CoA [cytosol] + H+ [periplasm] + Hexadecanoate (n-C16:0) [periplasm] -> AMP [cytosol] + H+ [cytosol] + Palmitoyl-CoA (n-C16:0CoA) [cytosol] + Diphosphate [cytosol]. Fatty-acid-CoA ligase (hexadecanoate transport via vectoral Co-A coupling), encoded by COIDJP_00268 or COIDJP_00269 or COIDJP_02190 or COIDJP_02601 or COIDJP_03004.
- H2O + Palmitoyl-CoA (n-C16:0CoA) -> CoA + H+ + Hexadecanoate (n-C16:0) in the cytosol. Fatty-acid-CoA thioesterase (hexadecanoate) (EC 3.1.2.2, 3.1.2.22), encoded by COIDJP_00621 or COIDJP_05402 or COIDJP_05910 or COIDJP_06125.
- ATP [cytosol] + CoA [cytosol] + H+ [periplasm] + Hexadecenoate (n-C16:1) [periplasm] -> AMP [cytosol] + H+ [cytosol] + Hexadecenoyl-CoA (n-C16:1CoA) [cytosol] + Diphosphate [cytosol]. Fatty-acid-CoA ligase (hexadecenoate transport via vectoral Co-A coupling), encoded by COIDJP_00268 or COIDJP_00269 or COIDJP_02190 or COIDJP_02601 or COIDJP_03004.
- H2O + Hexadecenoyl-CoA (n-C16:1CoA) -> CoA + H+ + Hexadecenoate (n-C16:1) in the cytosol. Fatty-acid-CoA thioesterase (hexadecenoate), encoded by COIDJP_00621 or COIDJP_05402 or COIDJP_06125.
- ATP [cytosol] + CoA [cytosol] + H+ [periplasm] + Octadecanoate (n-C18:0) [periplasm] -> AMP [cytosol] + H+ [cytosol] + Diphosphate [cytosol] + Stearoyl-CoA (n-C18:0CoA) [cytosol]. Fatty-acid-CoA ligase (octadecanoate transport via vectoral Co-A coupling), encoded by COIDJP_00268 or COIDJP_00269 or COIDJP_02190 or COIDJP_02601 or COIDJP_03004.
- H2O + Stearoyl-CoA (n-C18:0CoA) -> CoA + H+ + Octadecanoate (n-C18:0) in the cytosol. Fatty-acid-CoA thioesterase (octadecanoate) (EC 3.1.2.2), encoded by COIDJP_00621 or COIDJP_06125.
- ATP [cytosol] + CoA [cytosol] + H+ [periplasm] + Octadecenoate (n-C18:1) [periplasm] -> AMP [cytosol] + H+ [cytosol] + Octadecenoyl-CoA (n-C18:1CoA) [cytosol] + Diphosphate [cytosol]. Fatty-acid-CoA ligase (octadecenoate transport via vectoral Co-A coupling), encoded by COIDJP_00268 or COIDJP_00269 or COIDJP_02190 or COIDJP_02601 or COIDJP_03004.
- H2O + Octadecenoyl-CoA (n-C18:1CoA) -> CoA + H+ + Octadecenoate (n-C18:1) in the cytosol. Fatty-acid-CoA thioesterase (octadecenoate), encoded by COIDJP_00621 or COIDJP_06125.
- ATP [cytosol] + CoA [cytosol] + H+ [periplasm] + Hexanoate (n-C6:0) [periplasm] -> AMP [cytosol] + H+ [cytosol] + Hexanoyl-CoA (n-C6:0CoA) [cytosol] + Diphosphate [cytosol]. Fatty-acid-CoA ligase (hexanoate transport via vectoral Co-A coupling), encoded by COIDJP_00268 or COIDJP_00269 or COIDJP_02190 or COIDJP_02601 or COIDJP_03004.
- H2O + Hexanoyl-CoA (n-C6:0CoA) -> CoA + H+ + Hexanoate (n-C6:0) in the cytosol. Fatty-acid-CoA thioesterase (hexanoate), encoded by COIDJP_00621 or COIDJP_06125.
- ATP [cytosol] + CoA [cytosol] + H+ [periplasm] + Octanoate (n-C8:0) [periplasm] -> AMP [cytosol] + H+ [cytosol] + Octanoyl-CoA (n-C8:0CoA) [cytosol] + Diphosphate [cytosol]. Fatty-acid-CoA ligase (octanoate transport via vectoral Co-A coupling), encoded by COIDJP_00268 or COIDJP_00269 or COIDJP_02190 or COIDJP_02601 or COIDJP_03004.
- H2O + Octanoyl-CoA (n-C8:0CoA) -> CoA + H+ + Octanoate (n-C8:0) in the cytosol. Fatty-acid-CoA thioesterase (octanoate), encoded by COIDJP_00621 or COIDJP_06125.
- Acetyl-CoA + D-Glucosamine 1-phosphate -> N-Acetyl-D-glucosamine 1-phosphate + CoA + H+ in the cytosol. Glucosamine-1-phosphate N-acetyltransferase (EC 2.3.1.157, 2.3.1.4), encoded by COIDJP_05368 or COIDJP_05897.
- N-Acetyl-D-glucosamine 1-phosphate + H+ + UTP -> Diphosphate + UDP-N-acetyl-D-glucosamine in the cytosol. UDP-N-acetylglucosamine diphosphorylase (EC 2.7.7.23), encoded by COIDJP_05368 or COIDJP_05897.
- Phosphoenolpyruvate + UDP-N-acetyl-D-glucosamine -> Phosphate + UDP-N-acetyl-3-O-(1-carboxyvinyl)-D-glucosamine in the cytosol. UDP-N-acetylglucosamine 1-carboxyvinyltransferase (EC 2.5.1.7), encoded by COIDJP_04476.
- H+ + NADPH + UDP-N-acetyl-3-O-(1-carboxyvinyl)-D-glucosamine -> NADP+ + UDP-N-acetylmuramate in the cytosol. UDP-N-acetylenolpyruvoylglucosamine reductase (EC 1.3.1.98), encoded by COIDJP_00493 or COIDJP_01744.
- L-Alanine + ATP + UDP-N-acetylmuramate -> ADP + H+ + Phosphate + UDP-N-acetylmuramoyl-L-alanine in the cytosol. UDP-N-acetylmuramoyl-L-alanine synthetase (EC 6.3.2.8), encoded by COIDJP_06048 or COIDJP_06405.
- ATP + D-Glutamate + UDP-N-acetylmuramoyl-L-alanine -> ADP + H+ + Phosphate + UDP-N-acetylmuramoyl-L-alanyl-D-glutamate in the cytosol. UDP-N-acetylmuramoyl-L-alanyl-D-glutamate synthetase (EC 6.3.2.9), encoded by COIDJP_06402.
- Meso-2,6-Diaminoheptanedioate + ATP + UDP-N-acetylmuramoyl-L-alanyl-D-glutamate -> ADP + H+ + Phosphate + UDP-N-acetylmuramoyl-L-alanyl-D-gamma-glutamyl-meso-2,6-diaminopimelate in the cytosol. UDP-N-acetylmuramoyl-L-alanyl-D-glutamyl-meso-2,6-diaminopimelate synthetase (EC 6.3.2.13), encoded by COIDJP_06399.
- D-Glucose 1-phosphate + H+ + UTP -> Diphosphate + UDPglucose in the cytosol. UTP-glucose-1-phosphate uridylyltransferase (irreversible) (EC 2.7.7.64, 2.7.7.9), encoded by COIDJP_02649.
- D-Fructose 6-phosphate + L-Glutamine -> D-Glucosamine 6-phosphate + L-Glutamate in the cytosol. Glutamine-fructose-6-phosphate transaminase (EC 2.6.1.16), encoded by COIDJP_01351 or COIDJP_04284 or COIDJP_05370.
- D-Glucosamine 1-phosphate <-> D-Glucosamine 6-phosphate in the cytosol. Phosphoglucosamine mutase (EC 5.4.2.10), encoded by COIDJP_04568 or COIDJP_05479.
- D-Glutamate <-> L-Glutamate in the cytosol. Glutamate racemase (EC 5.1.1.3), encoded by COIDJP_06337.
- H2O + 1D-myo-Inositol 1-phosphate -> Myo-Inositol + Phosphate in the cytosol. Myo-inositol 1-phosphatase (EC 3.1.3.25), encoded by COIDJP_04328.
- H2O + Undecaprenyl diphosphate -> H+ + Phosphate + Undecaprenyl phosphate in the cytosol. Undecaprenyl-diphosphatase, encoded by COIDJP_02567.
- GDP-D-mannose + H2O -> GMP + 2 H+ + D-Mannose 1-phosphate in the cytosol. GDP-mannose phyrophosphatase (EC 3.6.1.-, 3.6.1.21), encoded by COIDJP_03161.
- GDP + H+ + D-Mannose 1-phosphate -> GDP-D-mannose + Phosphate in the cytosol. Mannose-1-phosphate guanylyltransferase (GDP) (EC 2.7.7.22), encoded by COIDJP_00022 or COIDJP_00934 or COIDJP_03534 or COIDJP_05897.